One subsystem of KBase model GCF_001302585.1, a genome-scale metabolic model of Kibdelosporangium phytohabitans: 23 reactions and 39 genes.
The model file names no subsystems; reactions are grouped by the subsystem or pathway that their identifiers have in BiGG, VMH, KEGG or MetaCyc, so a group may be only a fragment of its pathway.

- Acetyl-CoA + L-Serine → CoA + O-Acetyl-L-serine in the cytosol. acetyl-CoA:L-serine O-acetyltransferase (EC 2.3.1.30), encoded by AOZ06_RS24630.
- H2S + O-Acetyl-L-serine → Acetate + L-Cysteine in the cytosol. O3-acetyl-L-serine:hydrogen-sulfide 2-amino-2-carboxyethyltransferase (EC 2.5.1.47, 2.5.1.65), encoded by (AOZ06_RS34875 and AOZ06_RS24635 and AOZ06_RS34400 and AOZ06_RS29815 and AOZ06_RS27920) or (AOZ06_RS09770 and AOZ06_RS50360).
- L-Cysteine + O-Acetyl-L-homoserine ⇌ Acetate + H+ + Cystathionine in the cytosol. O-Acetyl-L-homoserine succinate-lyase (adding cysteine) (EC 2.5.1.48), encoded by AOZ06_RS36215.
- H2O + L-Cysteine → NH3 + Pyruvate + H+ + H2S in the cytosol. L-Cysteine hydrogen-sulfide-lyase (deaminating; pyruvate-forming) (EC 4.1.99.1, 4.4.1.1, 4.4.1.28), encoded by AOZ06_RS45210 and AOZ06_RS06225.
- H2S + O-Succinyl-L-homoserine → Succinate + Homocysteine in the cytosol. O4-succinyl-L-homoserine:hydrogen sulfide S-(3-amino-3-carboxypropyl)transferase (EC 2.5.1.-, 2.5.1.48), encoded by AOZ06_RS44815 and AOZ06_RS47645 and AOZ06_RS34120 and AOZ06_RS28020.
- Homocysteine + 5-Methyltetrahydropteroyltri-L-glutamate ⇌ L-Methionine + Tetrahydropteroyltri-L-glutamate in the cytosol. 5-Methyltetrahydropteroyltri-L-glutamate:L-homocysteine S-methyltransferase (EC 2.1.1.14), encoded by AOZ06_RS31250 and AOZ06_RS21345 and AOZ06_RS21430.
- H2O + ATP + L-Methionine → Phosphate + PPi + S-Adenosyl-L-methionine + H+ in the cytosol. ATP:L-methionine S-adenosyltransferase (EC 2.5.1.6), encoded by AOZ06_RS21875 and AOZ06_RS26480 and AOZ06_RS36660.
- S-Adenosyl-L-methionine + H+ → CO2 + S-Adenosylmethioninamine in the cytosol. S-adenosyl-L-methionine carboxy-lyase [(5-deoxy-5-adenosyl)(3-aminopropyl)methylsulfonium-forming] (EC 4.1.1.50), no gene assigned.
- Putrescine + S-Adenosylmethioninamine → H+ + 5-Methylthioadenosine + Spermidine in the cytosol. S-Adenosylmethioninamine:putrescine 3-aminopropyltransferase (EC 2.5.1.16), encoded by AOZ06_RS03895 and AOZ06_RS43025.
- Phosphate + 5-Methylthioadenosine ⇌ Adenine + methylthioribose-1-phosphate in the cytosol. S-methyl-5'-thioadenosine:phosphate S-methyl-5-thio-alpha-D-ribosyl-transferase (EC 2.4.2.28), encoded by AOZ06_RS17840.
- methylthioribose-1-phosphate ⇌ methylthioribulose-1-phosphate in the cytosol. 5-Methylthio-5-deoxy-D-ribose-1-phosphate ketol-isomerase (EC 5.3.1.23), encoded by AOZ06_RS44360 and AOZ06_RS47410.
- methylthioribulose-1-phosphate → H2O + 2,3-diketo5-methylthio-1-phosphopentane in the cytosol. S-Methyl-5-thio-D-ribulose-1-phosphate hydro-lyase (EC 4.2.1.109), encoded by AOZ06_RS47420.
- 2,3-diketo5-methylthio-1-phosphopentane ⇌ 2-Hydroxy-3-keto-5-methylthiopentenyl-1-phosphate in the cytosol. 2,3-diketo-5-methylthiopentyl-1-phosphate keto---enol-isomerase (EC 3.1.3.77, 5.3.2.5), encoded by AOZ06_RS47415.
- H2O + 2-Hydroxy-3-keto-5-methylthiopentenyl-1-phosphate → Phosphate + 1,2-dihydroxy-3-keto-5-methylthiopentene in the cytosol. 2-hydroxy-5-(methylthio)-3-oxopent-1-enyl phosphate phosphohydrolase (EC 3.1.3.77, 3.1.3.87), encoded by AOZ06_RS47415.
- O2 + 1,2-dihydroxy-3-keto-5-methylthiopentene → Formate + 2 H+ + 4-methylthio 2-oxobutyrate in the cytosol. 1,2-dihydroxy-5-(methylthio)pent-1-en-3-one:oxygen oxidoreductase (formate-forming) (EC 1.13.11.54), encoded by AOZ06_RS47425.
- L-Glutamate + 4-methylthio 2-oxobutyrate ⇌ 2-Oxoglutarate + L-Methionine in the cytosol. 2-keto-4-methylthiobutyrate transamination (EC 2.6.1.5, 2.6.1.57), encoded by AOZ06_RS20945.
- H2O + L-Methionine + trdox ⇌ L-Methionine S-oxide + trdrd in the cytosol. L-methionine:oxidized-thioredoxin S-oxidoreductase (EC 1.8.4.13, 1.8.4.14), encoded by AOZ06_RS24500.
- H2S2O3 + O-Acetyl-L-homoserine + trdrd → Acetate + H+ + Sulfite + Homocysteine + trdox in the cytosol. O-acetyl-L-homoserine acetate-lyase (L-homocysteine forming), encoded by AOZ06_RS28020 and AOZ06_RS44815 and AOZ06_RS47645 and AOZ06_RS34120.
- Homocysteine + 5-Methyltetrahydrofolate ⇌ L-Methionine + Tetrahydrofolate in the cytosol. 5-Methyltetrahydrofolate:L-homocysteine S-methyltransferase (EC 2.1.1.13), encoded by AOZ06_RS13735 and AOZ06_RS38835 and AOZ06_RS26470.
- H2O + S-Adenosyl-homocysteine ⇌ Homocysteine + Adenosine in the cytosol. S-Adenosyl-L-homocysteine hydrolase (EC 3.3.1.1), encoded by AOZ06_RS26465 and AOZ06_RS42140 and AOZ06_RS48055.
- H2S + O-Acetyl-L-homoserine → Acetate + Homocysteine in the cytosol. O-acetyl-L-homoserine:hydrogen sulfide S-(3-amino-3-carboxypropyl)transferase (EC 2.5.1.49, 4.2.99.10), encoded by AOZ06_RS28020 and AOZ06_RS47645 and AOZ06_RS34120 and AOZ06_RS44815.
- H2O + O-Succinyl-L-homoserine → NH3 + Succinate + H+ + 2-Oxobutyrate in the cytosol. O-Succinyl-L-homoserine succinate-lyase (deaminating; 2-oxobutanoate-forming) (EC 2.5.1.48, 4.3.1.-), encoded by AOZ06_RS36215.
- Acetyl-CoA + L-Homoserine → CoA + O-Acetyl-L-homoserine in the cytosol. Acetyl-CoA:L-homoserine O-acetyltransferase (EC 2.3.1.31), encoded by AOZ06_RS47640 and AOZ06_RS38755.

Genes: AOZ06_RS24630, AOZ06_RS34875, AOZ06_RS24635, AOZ06_RS34400, AOZ06_RS29815, AOZ06_RS27920, AOZ06_RS09770, AOZ06_RS50360, AOZ06_RS47420, AOZ06_RS44360, AOZ06_RS47410, AOZ06_RS17840, AOZ06_RS44815, AOZ06_RS47645, AOZ06_RS34120, AOZ06_RS28020, AOZ06_RS31250, AOZ06_RS21345, AOZ06_RS21430, AOZ06_RS45210, AOZ06_RS06225, AOZ06_RS21875, AOZ06_RS26480, AOZ06_RS36660, AOZ06_RS36215, AOZ06_RS24500, AOZ06_RS47640, AOZ06_RS38755, AOZ06_RS20945, AOZ06_RS47425, AOZ06_RS13735, AOZ06_RS38835, AOZ06_RS26470, AOZ06_RS03895, AOZ06_RS43025, AOZ06_RS26465, AOZ06_RS42140, AOZ06_RS48055, AOZ06_RS47415

Subsystem: Cysteine and methionine metabolism